Inositol phosphate metabolism in Lactiplantibacillus plantarum
Subsystem of Lactobacillus plantarum strain NRCC1 (Tjmoutinho/Lactobacillus), a genome-scale metabolic model of Lactiplantibacillus plantarum. It holds 3 reactions and 2 genes.
The model file names no subsystems; reactions are grouped by the subsystem or pathway that their identifiers have in BiGG, VMH, KEGG or MetaCyc, so a group may be only a fragment of its pathway.

reaction | equation | compartment | EC | gene rule | PMID
rxn00881_c: 1D-myo-Inositol 1-phosphate phosphohydrolase | H2O + Inositol 1-phosphate => Phosphate + L-Inositol | cytosol | 3.1.3.25 | 1590_._263_._peg_._1768 | -
rxn00882_c: 1D-myo-Inositol 4-phosphate phosphohydrolase | H2O + Inositol 4-phosphate => Phosphate + L-Inositol | cytosol | 3.1.3.25 | 1590_._263_._peg_._1768 | -
rxn02007_c: 2,4,6/3,5-Pentahydroxycyclohexanone hydro-lyase | 2-Inosose => H2O + DKDI | cytosol | 4.2.1.44 | 1590_._263_._peg_._2941 | -